2-deoxy-D-glucose 6-phosphate degradation in an organism or community that the file does not name
Subsystem of GCA_000010425.1 (dienerlab/2026_strain_course), a genome-scale metabolic model of an organism or community that the file does not name. It holds 3 reactions and 1 gene.

1. D-Fructose 1,6-bisphosphate phosphohydrolase (rxn01491_c0), EC 3.1.3.68
   H2O + D-fructose-1,6-bisphosphate -> Phosphate + D-fructose-1-phosphate  (cytosol)
   Genes: AP009256_1_1597

2. rxn12188 (rxn12188_c0), EC 3.1.3.68
   H2O + D-fructose-1-phosphate -> Phosphate + D-Fructose  (cytosol)
   Genes: AP009256_1_1597

3. 2-Deoxy-D-glucose 6-phosphate phosphohydrolase (rxn01883_c0), EC 3.1.3.68
   H2O + 2-Deoxy-D-glucose 6-phosphate -> Phosphate + H+ + 2-Deoxy-D-glucose  (cytosol)
   Genes: AP009256_1_1597